Glycerophospholipid metabolism in Bacteroides thetaiotaomicron
Subsystem of 818.23 (emmamglass/PATHGENN), a genome-scale metabolic model of Bacteroides thetaiotaomicron. It holds 18 reactions and 26 genes.
The model file names no subsystems; reactions are grouped by the subsystem or pathway that their identifiers have in BiGG, VMH, KEGG or MetaCyc, so a group may be only a fragment of its pathway.
Gene identifiers with a prefix, such as dal:Dalk_2094, appear to be sequence matches in KEGG and can belong to other species.

1. L-2-Lysophosphatidylethanolamine aldehydohydrolase (rxn02450_c), EC 3.1.1.5
   L-1-Lysophosphatidylethanolamine + H2O ⇌ Carboxylic acid + Glycerophosphoethanolamine + H+  (cytosol)
   Genes: dal:Dalk_2094 or rhg:EXZ61_03770 or aym:YM304_37040

2. 1-Acyl-sn-glycero-3-phosphoethanolamine aldehydohydrolase (rxn06375_c), EC 3.1.1.5
   L-2-Lysophosphatidylethanolamine + H2O ⇌ Carboxylic acid + H+ + Glycerophosphoethanolamine  (cytosol)
   Genes: dal:Dalk_2094 or rhg:EXZ61_03770 or aym:YM304_37040

3. 2-Lysophosphatidylcholine Acylhydrolase (rxn15666_c), EC 3.1.1.5
   2-Lysolecithin + H2O ⇌ Carboxylic acid + H+ + Glycerophosphocholine  (cytosol)
   Genes: dal:Dalk_2094 or rhg:EXZ61_03770 or aym:YM304_37040

4. 2-Acyl-sn-glycero-3-phosphocholine acylhydrolase (rxn15365_c), EC 3.1.1.5
   3-Lysolecithin + H2O ⇌ Glycerophosphocholine + Fatty acid + H+  (cytosol)
   Genes: dal:Dalk_2094 or rhg:EXZ61_03770 or aym:YM304_37040

5. Sn-Glycero-3-Phosphocholine Glycerophosphohydrolase (rxn33398_c), EC 3.1.4.2, 3.1.4.46
   H2O + Glycerophosphocholine → Choline + H+ + Glycerol-3-phosphate  (cytosol)
   Genes: bth:BT_0195 or bth:BT_0550 or btho:Btheta7330_03258 or btho:Btheta7330_05137 or boa:Bovatus_03397 or bcel:BcellWH2_05260 or euz:DVS28_a5011 or btho:Btheta7330_01622

6. 1.1.1.8-RXN (rxn37873_c), EC 1.1.1.94
   NAD + Glycerol-3-phosphate ⇌ NADH + H+ + Glycerone-phosphate  (cytosol)
   Genes: bth:BT_2123

7. Glycerol-3-Phosphate Dehydrogenase (Nad(P)+)-(Nadp) (rxn31786_c), EC 1.1.1.94
   NADP + Glycerol-3-phosphate ⇌ NADPH + H+ + Glycerone-phosphate  (cytosol)
   Genes: bth:BT_2123

8. CDPdiacylglycerol:sn-glycerol-3-phosphate 3-phosphatidyltransferase (rxn06045_c), EC 2.7.8.5
   Glycerol-3-phosphate + CDP-diacylglycerol ⇌ Phosphatidylglycerophosphate + CMP + H+  (cytosol)
   Genes: ret:RHE_PB00101 or btho:Btheta7330_01691

9. Phosphatidylglycerophosphate phosphohydrolase (rxn06080_c), EC 3.1.3.27
   H2O + Phosphatidylglycerophosphate ⇌ Phosphate + Phosphatidylglycerol  (cytosol)
   Genes: pit:PIN17_A0288 or btho:Btheta7330_01689

10. cardiolipin synthase (rxn07267_c), EC 2.7.8.-
   2 Phosphatidylglycerol ⇌ Cardiolipin + Glycerol  (cytosol)
   Genes: xph:XppCFBP6546_13635 or abas:ACPOL_6827 or btho:Btheta7330_00999 or bth:BT_3978

11. Phosphatidylcholine phosphatidohydrolase (rxn05963_c), EC 3.1.4.4
   Lecithin + H2O ⇌ H+ + Choline + 1,2-diacyl-sn-glycerol 3-phosphate  (cytosol)
   Genes: pfg:AB870_00235

12. Phosphatidylethanolamine phosphatidohydrolase (rxn06086_c), EC 3.1.4.4
   Phosphatidylethanolamine + H2O ⇌ 1,2-diacyl-sn-glycerol 3-phosphate + H+ + Aminoethanol  (cytosol)
   Genes: pfg:AB870_00235

13. CTP:phosphatidate cytidyltransferase (rxn06043_c), EC 2.7.7.41
   CTP + 1,2-diacyl-sn-glycerol 3-phosphate ⇌ CDP-diacylglycerol + PPi  (cytosol)
   Genes: bth:BT_4463 or bth:BT_4006

14. Glycerophosphodiester phosphodiesterase (Glycerophosphoethanolamine) (rxn29959_c), EC 3.1.4.2, 3.1.4.46
   H2O + Glycerophosphoethanolamine → Glycerol-3-phosphate + Aminoethanol + H+  (cytosol)
   Genes: bth:BT_0195 or bth:BT_0550 or btho:Btheta7330_03258 or btho:Btheta7330_05137 or boa:Bovatus_03397 or bcel:BcellWH2_05260 or euz:DVS28_a5011 or btho:Btheta7330_01622

15. Phsophatidyl-L-serine carboxy-lyase (rxn06090_c), EC 4.1.1.65
   H+ + ps_BS ⇌ CO2 + Phosphatidylethanolamine  (cytosol)
   Genes: bth:BT_2231 or lil:LA_2616

16. S-Adenosyl-L-methionine:phosphatidylethanolamine N-methyltransferase (rxn06091_c), EC 2.1.1.17
   S-Adenosyl-L-methionine + Phosphatidylethanolamine ⇌ Phosphatidyl-N-methylethanolamine + S-Adenosyl-homocysteine + H+  (cytosol)
   Genes: mesp:C1M53_08575

17. S-Adenosyl-L-Methionine:Phosphatidyl-N-Dimethylethanolamine N-Methyltransferase (rxn32753_c), EC 2.1.1.71
   Phosphatidyl-N-dimethylethanolamine + S-Adenosyl-L-methionine ⇌ S-Adenosyl-homocysteine + H+ + Lecithin  (cytosol)
   Genes: mesp:C1M53_08575

18. Phosphatidyl-N-Methylethanolamine N-Methyltransferase (rxn33063_c), EC 2.1.1.71
   S-Adenosyl-L-methionine + Phosphatidyl-N-methylethanolamine ⇌ S-Adenosyl-homocysteine + H+ + Phosphatidyl-N-dimethylethanolamine  (cytosol)
   Genes: mesp:C1M53_08575

Genes: dal:Dalk_2094, rhg:EXZ61_03770, aym:YM304_37040, bth:BT_0195, bth:BT_0550, btho:Btheta7330_03258, btho:Btheta7330_05137, boa:Bovatus_03397, bcel:BcellWH2_05260, euz:DVS28_a5011, btho:Btheta7330_01622, bth:BT_2123, xph:XppCFBP6546_13635, abas:ACPOL_6827, btho:Btheta7330_00999, bth:BT_3978, pfg:AB870_00235, bth:BT_4463, bth:BT_4006, ret:RHE_PB00101, btho:Btheta7330_01691, pit:PIN17_A0288, btho:Btheta7330_01689, mesp:C1M53_08575, bth:BT_2231, lil:LA_2616